One subsystem of 1261065.4 (emmamglass/bacterialvaginosis_interactions), a genome-scale metabolic model of Gardnerella vaginalis JCP8070: 3 reactions and 5 genes.
The model file names no subsystems; reactions are grouped by the subsystem or pathway that their identifiers have in BiGG, VMH, KEGG or MetaCyc, so a group may be only a fragment of its pathway.
The model names genes by KEGG entries, such as gvh:HMPREF9231_0751. These are probably homologs, not this organism's own genes.

1. Phosphoglycolate Phosphatase, Glyoxysomal, EC 3.1.3.18
   2-Phosphoglycolate + H2O => Glycolate + Phosphate  (cytosol)
   Genes: gvh:HMPREF9231_0751 or acac:EYQ97_09225 or cgy:CGLY_10085

2. Formyltetrahydrofolate Hydrolase, EC 3.5.1.10
   H2O + 10-Formyltetrahydrofolate <=> Formate + H+ + Tetrahydrofolate  (cytosol)
   Genes: hae:halTADL_3051

3. 1,2-Ethanediol:Nad+ Oxidoreductase, EC 1.1.1.77
   1,2-Ethanediol + NAD <=> NADH + H+ + Glycolaldehyde  (cytosol)
   Genes: gvh:HMPREF9231_0868

Genes: gvh:HMPREF9231_0751, acac:EYQ97_09225, cgy:CGLY_10085, hae:halTADL_3051, gvh:HMPREF9231_0868

Subsystem: Glyoxylate and dicarboxylate metabolism